AGORA2 Escherichia coli NE037: Peptide metabolism
Organism: Escherichia coli NE037
18 reactions and 11 genes.

1. Hydrolysis of L-alanyl-L-aspartate (ALAASP1c), EC 3.4.11.23
   L-alanyl-L-aspartate + Water <-> L-alanine + L-aspartate  (cytosol)
   Genes: (WP_001018194.1 or BE98_RS02285) or BE98_RS29490 or BE98_RS19240 or BE98_RS07205 or BE98_RS02860 or (BE98_RS29860 or BE98_RS29865) or (WP_000133587.1 or BE98_RS19915) or (BE98_RS29865 or BE98_RS29860 or BE98_RS01005)

2. Hydrolysis of L-alanyl-L-glutamine (ALAGLN1c), EC 3.4.11.23
   L-alanyl-L-glutamine + Water <-> L-alanine + L-glutamine  (cytosol)
   Genes: (BE98_RS02285 or WP_001018194.1) or BE98_RS29490 or BE98_RS19240 or BE98_RS07205 or BE98_RS02860 or (BE98_RS29865 or BE98_RS29860) or (BE98_RS19915 or WP_000133587.1) or (BE98_RS01005 or BE98_RS29860 or BE98_RS29865)

3. Hydrolysis of L-alanyl-L-glutamate (ALAGLU1c), EC 3.4.11.23
   L-alanyl-L-glutamate + Water <-> L-alanine + L-glutamate  (cytosol)
   Genes: (WP_001018194.1 or BE98_RS02285) or BE98_RS29490 or BE98_RS19240 or BE98_RS07205 or BE98_RS02860 or (BE98_RS29860 or BE98_RS29865) or (BE98_RS19915 or WP_000133587.1) or (BE98_RS29860 or BE98_RS29865 or BE98_RS01005)

4. Hydrolysis of L-alanylglycine (ALAGLY1c), EC 3.4.11.23
   L-alanylglycine + Water <-> L-alanine + Glycine  (cytosol)
   Genes: (WP_001018194.1 or BE98_RS02285) or BE98_RS29490 or BE98_RS19240 or BE98_RS07205 or BE98_RS02860 or (BE98_RS29865 or BE98_RS29860) or (BE98_RS19915 or WP_000133587.1) or (BE98_RS01005 or BE98_RS29865 or BE98_RS29860)

5. Hydrolysis of L-alanyl-L-histidine (ALAHIS1c), EC 3.4.11.23
   L-alanyl-L-histidine + Water <-> L-alanine + L-histidine  (cytosol)
   Genes: (BE98_RS02285 or WP_001018194.1) or BE98_RS29490 or BE98_RS19240 or BE98_RS07205 or BE98_RS02860 or (BE98_RS29865 or BE98_RS29860) or (WP_000133587.1 or BE98_RS19915) or (BE98_RS01005 or BE98_RS29860 or BE98_RS29865)

6. Hydrolysis of L-alanyl-L-leucine (ALALEU1c), EC 3.4.11.23
   L-alanyl-L-leucine + Water <-> L-alanine + L-leucine  (cytosol)
   Genes: (BE98_RS02285 or WP_001018194.1) or BE98_RS29490 or BE98_RS19240 or BE98_RS07205 or BE98_RS02860 or (BE98_RS29865 or BE98_RS29860) or (WP_000133587.1 or BE98_RS19915) or (BE98_RS01005 or BE98_RS29865 or BE98_RS29860)

7. Hydrolysis of L-alanyl-L-threonine (ALATHR1c), EC 3.4.11.23
   L-alanyl-L-threonine + Water <-> L-alanine + L-threonine  (cytosol)
   Genes: (BE98_RS02285 or WP_001018194.1) or BE98_RS29490 or BE98_RS19240 or BE98_RS07205 or BE98_RS02860 or (BE98_RS29865 or BE98_RS29860) or (WP_000133587.1 or BE98_RS19915) or (BE98_RS29865 or BE98_RS29860 or BE98_RS01005)

8. Hydrolysis of L-methionyl-L-alanine (METALA1c), EC 3.4.11.23
   Water + L-methionyl-L-alanine <-> L-alanine + L-methionine  (cytosol)
   Genes: (WP_001018194.1 or BE98_RS02285) or BE98_RS29490 or BE98_RS19240 or BE98_RS07205 or BE98_RS02860 or (BE98_RS29865 or BE98_RS29860) or (WP_000133587.1 or BE98_RS19915) or (BE98_RS01005 or BE98_RS29865 or BE98_RS29860)

9. Hydrolysis of Glycyl-L-methionine (GLYMET1c), EC 3.4.11.23
   Glycyl-L-methionine + Water <-> Glycine + L-methionine  (cytosol)
   Genes: (BE98_RS02285 or WP_001018194.1) or BE98_RS29490 or BE98_RS19240 or BE98_RS07205 or BE98_RS02860 or (BE98_RS29860 or BE98_RS29865) or (WP_000133587.1 or BE98_RS19915) or (BE98_RS29865 or BE98_RS29860 or BE98_RS01005)

10. Hydrolysis of Glycyl-L-asparagine (GLYASN1c), EC 3.4.11.23
   Glycyl-L-asparagine + Water <-> L-asparagine + Glycine  (cytosol)
   Genes: (BE98_RS02285 or WP_001018194.1) or BE98_RS29490 or BE98_RS19240 or BE98_RS07205 or BE98_RS02860 or (BE98_RS29860 or BE98_RS29865) or (WP_000133587.1 or BE98_RS19915) or (BE98_RS01005 or BE98_RS29860 or BE98_RS29865)

11. Hydrolysis of Glycyl-L-aspartate (GLYASP1c), EC 3.4.11.23
   Glycyl-L-aspartate + Water <-> L-aspartate + Glycine  (cytosol)
   Genes: (WP_001018194.1 or BE98_RS02285) or BE98_RS29490 or BE98_RS19240 or BE98_RS07205 or BE98_RS02860 or (BE98_RS29865 or BE98_RS29860) or (WP_000133587.1 or BE98_RS19915) or (BE98_RS01005 or BE98_RS29860 or BE98_RS29865)

12. Hydrolysis of Glycyl-L-glutamine (GLYGLN1c), EC 3.4.11.23
   Glycyl-L-glutamine + Water <-> L-glutamine + Glycine  (cytosol)
   Genes: (BE98_RS02285 or WP_001018194.1) or BE98_RS29490 or BE98_RS19240 or BE98_RS07205 or BE98_RS02860 or (BE98_RS29865 or BE98_RS29860) or (BE98_RS19915 or WP_000133587.1) or (BE98_RS01005 or BE98_RS29860 or BE98_RS29865)

13. Hydrolysis of Glycyl-L-glutamate (GLYGLU1c), EC 3.4.11.23
   Glycyl-L-glutamate + Water <-> L-glutamate + Glycine  (cytosol)
   Genes: (WP_001018194.1 or BE98_RS02285) or BE98_RS29490 or BE98_RS19240 or BE98_RS07205 or BE98_RS02860 or (BE98_RS29865 or BE98_RS29860) or (BE98_RS19915 or WP_000133587.1) or (BE98_RS29865 or BE98_RS29860 or BE98_RS01005)

14. Hydrolysis of Glycylleucine (GLYLEUHYDROc), EC 3.4.11.2
   Glycylleucine + Water <-> Glycine + L-leucine  (cytosol)
   Genes: (BE98_RS02285 or WP_001018194.1) or BE98_RS29490 or BE98_RS19240 or BE98_RS07205 or BE98_RS02860 or (BE98_RS29860 or BE98_RS29865) or (WP_000133587.1 or BE98_RS19915) or (BE98_RS01005 or BE98_RS29860 or BE98_RS29865)

15. Hydrolysis of Glycylphenylalanine (GLYPHEHYc), EC 3.4.11.2
   Glycylphenylalanine + Water <-> Glycine + L-phenylalanine  (cytosol)
   Genes: (BE98_RS02285 or WP_001018194.1) or BE98_RS29490 or BE98_RS19240 or BE98_RS07205 or BE98_RS02860 or (BE98_RS29860 or BE98_RS29865) or (WP_000133587.1 or BE98_RS19915) or (BE98_RS29860 or BE98_RS29865 or BE98_RS01005)

16. Hydrolysis of Prolylglycine (GLYPROPRO1c), EC 3.4.13.18
   Glycylproline + Water <-> Glycine + L-proline  (cytosol)
   Genes: (WP_001018194.1 or BE98_RS02285) or BE98_RS29490 or BE98_RS19240 or BE98_RS07205 or BE98_RS02860 or (BE98_RS29860 or BE98_RS29865) or (WP_000133587.1 or BE98_RS19915) or (BE98_RS29865 or BE98_RS29860 or BE98_RS01005)

17. Hydrolysis of Glycyl-L-tyrosine (GLYTYR1c), EC 3.4.11.23
   Glycyl-L-tyrosine + Water <-> Glycine + L-tyrosine  (cytosol)
   Genes: (WP_001018194.1 or BE98_RS02285) or BE98_RS29490 or BE98_RS19240 or BE98_RS07205 or BE98_RS02860 or (BE98_RS29865 or BE98_RS29860) or (WP_000133587.1 or BE98_RS19915) or (BE98_RS29865 or BE98_RS29860 or BE98_RS01005)

18. Gly-Cys aminopeptidase (AMPTASEGC)
   Gly-Cys + Water -> L-cysteine + Glycine  (cytosol)
   Genes: (BE98_RS02285 or WP_001018194.1) or BE98_RS29490 or BE98_RS19240 or BE98_RS07205 or BE98_RS02860 or (BE98_RS29860 or BE98_RS29865) or (BE98_RS19915 or WP_000133587.1) or (BE98_RS29865 or BE98_RS29860 or BE98_RS01005)

Genes: WP_001018194.1, BE98_RS02285, BE98_RS29490, BE98_RS19240, BE98_RS07205, BE98_RS02860, BE98_RS29860, BE98_RS29865, WP_000133587.1, BE98_RS19915, BE98_RS01005